AGORA2 Staphylococcus aureus M1093: Glyoxylate and dicarboxylate metabolism
Organism: Staphylococcus aureus M1093
7 reactions and 9 genes.

1. Formate Dehydrogenase (FDH), EC 1.2.1.2
   Formate + Nicotinamide adenine dinucleotide → Carbon dioxide + Nicotinamide adenine dinucleotide - reduced  (cytosol)
   Genes: U5O_RS13635 or U5O_RS16445 or U5O_RS13495

2. Glycoaldehyde:CO2 ligase (GCALDL), EC 4.1.1.40
   Carbon dioxide + glycolaldehyde → proton + 3-hydroxypyruvate  (cytosol)

3. glu-L[c]:ferredoxin oxidoreductase (transaminating) (GLFRDO), EC 1.4.7.1
   Oxidized ferredoxin + 2 L-glutamate ⇌ 2-Oxoglutarate + Reduced ferredoxin + L-glutamine  (cytosol)
   Genes: U5O_RS14375

4. Glyoxylate Oxidase (GLXO1)
   glyoxylate + Water + Nicotinamide adenine dinucleotide → 2 proton + Nicotinamide adenine dinucleotide - reduced + oxalate(2-)  (cytosol)
   Genes: U5O_RS12130 or U5O_RS12720

5. Glycolate dehydrogenase (NAD) (GLYCLTDx), EC 1.1.1.26
   glyoxylate + proton + Nicotinamide adenine dinucleotide - reduced → glycolate + Nicotinamide adenine dinucleotide  (cytosol)
   Genes: (U5O_RS13610 or U5O_RS07140) and (U5O_RS13610 or U5O_RS07140)

6. Glycolate Dehydrogenase (NADP) (GLYCLTDy), EC 1.1.1.79
   glyoxylate + proton + Nicotinamide adenine dinucleotide phosphate - reduced → glycolate + Nicotinamide adenine dinucleotide phosphate  (cytosol)
   Genes: (U5O_RS07140 or U5O_RS13610) and (U5O_RS13610 or U5O_RS07140)

7. Phosphoglycolate Phosphatase (PGLYCP), EC 3.1.3.18
   2-phosphonatoglycolate(3-) + Water → glycolate + hydrogenphosphate  (cytosol)
   Genes: U5O_RS13690

Genes: U5O_RS13635, U5O_RS16445, U5O_RS13495, U5O_RS14375, U5O_RS12130, U5O_RS12720, U5O_RS13610, U5O_RS07140, U5O_RS13690